One subsystem of 1174 (emmaatlls/git_repository_emma), a genome-scale metabolic model of an organism or community that the file does not name: 3 reactions and 1 gene.
The model file names no subsystems; reactions are grouped by the subsystem or pathway that their identifiers have in BiGG, VMH, KEGG or MetaCyc, so a group may be only a fragment of its pathway.

1. Branched-chain-amino-acid transaminase
   (S)-3-Methyl-2-oxopentanoate + L-Glutamate <-> 2-Oxoglutarate + L-Isoleucine  (cytosol)
   Genes: CMLODL_00065

2. D-alanine transaminase, EC 2.6.1.21
   2-Oxoglutarate + D-Alanine <-> D-Glutamate + Pyruvate  (cytosol)

3. OIVD2E
   (S)-3-Methyl-2-oxopentanoate + CoA + 4 H+ + NAD+ -> CO2 + 2-methylbutanoyl-CoA + NADH  (cytosol)

Subsystem: Stickland Reaction